# Methane metabolism - Vibrio parahaemolyticus O1:K33 CDC_K4557
KEGG pathway vpk00680
Organism: Vibrio parahaemolyticus O1:K33 CDC_K4557 (Prokaryotes > Bacteria > other Gammaproteobacteria > Vibrio)
Genes are placed on KEGG's reference pathway by orthology. The organism may not use every step.
Class: Metabolism > Energy metabolism

Methane is metabolized principally by methanotrophs and methanogens in the global carbon cycle. Methanotrophs consume methane as the only source of carbon, while methanogens produce methane as a metabolic byproduct. Methylotrophs, which are microorganisms that can obtain energy for growth by oxidizing one-carbon compounds, such as methanol and methane, are situated between methanotrophs and methanogens. Methanogens can obtain energy for growth by converting a limited number of substrates to methane under anaerobic conditions. Three types of methanogenic pathways are known: CO2 to methane, methanol to methane, and acetate to methane. Methanogens use 2-mercaptoethanesulfonate (CoM; coenzyme M) as the terminal methyl carrier in methanogenesis and have four enzymes for CoM biosynthesis. Coenzyme B-Coenzyme M heterodisulfide reductase (Hdr), requiring for the final reaction steps of methanogenic pathway, is divided into two types: cytoplasmic HdrABC in most methanogens and membrane-bound HdrED in Methanosarcina species. In methanotrophs and methyltrophs methane is oxidized to form formaldehyde, which is at the diverging point for further oxidation to CO2 for energy source and assimilation for biosynthesis. There are three pathways that convert formaldehyde to C2 or C3 compounds: serine pathway, ribulose monophosphate pathway, and xylulose monophosphate pathway. The first two pathways are found in prokaryotes and the third is found in yeast. As a special case of methylotrophs, various amines can be used as carbon sources in trimethylamine metabolism.

Serine biosynthesis, glycerate-3P => serine (module M00020, complete in this genome):
1) 3-Phospho-D-glycerate => 3-Phosphonooxypyruvate. 3-Phospho-D-glycerate + NAD+ <=> 3-Phosphonooxypyruvate + NADH + H+ (R01513, EC 1.1.1.95). Catalysed by D-3-phosphoglycerate dehydrogenase / 2-oxoglutarate reductase: M636_08965.
2) 3-Phosphonooxypyruvate => O-Phospho-L-serine. O-Phospho-L-serine + 2-Oxoglutarate <=> 3-Phosphonooxypyruvate + L-Glutamate (R04173, EC 2.6.1.52). Catalysed by phosphoserine aminotransferase: M636_15570.
3) O-Phospho-L-serine => L-Serine. O-Phospho-L-serine + H2O <=> L-Serine + Orthophosphate (R00582, EC 3.1.3.3). Catalysed by phosphoserine phosphatase: M636_09795.

Formaldehyde assimilation, serine pathway (module M00346, partly present):
1) Glycine => L-Serine. 5,10-Methylenetetrahydrofolate + Glycine + H2O <=> Tetrahydrofolate + L-Serine (R00945, EC 2.1.2.1). Catalysed by glycine hydroxymethyltransferase: glyA (M636_18265), M636_03465.
2) L-Serine => Hydroxypyruvate. L-Serine + Glyoxylate <=> Hydroxypyruvate + Glycine (R00588, EC 2.6.1.45). Catalysed by alanine-glyoxylate transaminase / serine-glyoxylate transaminase / serine-pyruvate transaminase: M636_08235.
3) Hydroxypyruvate => D-Glycerate. D-Glycerate + NAD+ <=> Hydroxypyruvate + NADH + H+ (R01388, EC 1.1.1.29). Catalysed by glycerate dehydrogenase: M636_08415.
4) D-Glycerate => 2-Phospho-D-glycerate. Reaction R08572. No gene is listed for this step.
5) 2-Phospho-D-glycerate <=> Phosphoenolpyruvate. 2-Phospho-D-glycerate <=> Phosphoenolpyruvate + H2O (R00658, EC 4.2.1.11). Catalysed by enolase 1/2/3: eno (M636_09105).
6) Phosphoenolpyruvate => Oxaloacetate. Orthophosphate + Oxaloacetate <=> H2O + Phosphoenolpyruvate + CO2 (R00345, EC 4.1.1.31). Catalysed by phosphoenolpyruvate carboxylase: M636_23660.
7) Oxaloacetate => (S)-Malate. (S)-Malate + NAD+ <=> Oxaloacetate + NADH + H+ (R00342, EC 1.1.1.37). Catalysed by malate dehydrogenase: M636_20135.
8) (S)-Malate => L-Malyl-CoA. Reaction R01256. No gene is listed for this step.
9) L-Malyl-CoA => Glyoxylate. Reaction R00473. No gene is listed for this step.
10) Glyoxylate => Glycine. Reaction R00588 (M636_08235), as in step 2 of module M00346.

Formaldehyde assimilation, xylulose monophosphate pathway (module M00344, partly present):
1) Formaldehyde => Glycerone. Reaction R01440. No gene is listed for this step.
2) Glycerone => Glycerone phosphate. Reaction R01011. No gene is listed for this step.
3) Glycerone phosphate <=> D-Fructose 1,6-bisphosphate. D-Fructose 1,6-bisphosphate <=> Glycerone phosphate + D-Glyceraldehyde 3-phosphate (R01068, EC 4.1.2.13). Catalysed by fructose-bisphosphate aldolase, class II: M636_08930.
4) D-Fructose 1,6-bisphosphate => D-Fructose 6-phosphate. D-Fructose 1,6-bisphosphate + H2O <=> D-Fructose 6-phosphate + Orthophosphate (R00762, EC 3.1.3.11). Catalysed by fructose-1,6-bisphosphatase II: M636_20555; fructose-1,6-bisphosphatase I: M636_20190.

Further reactions:
- Acetate <=> Acetyl phosphate. ATP + Acetate <=> ADP + Acetyl phosphate (R00315, EC 2.7.2.1). Catalysed by acetate kinase: M636_02270, M636_11420.
- Acetyl phosphate <=> Acetyl-CoA. Acetyl-CoA + Orthophosphate <=> CoA + Acetyl phosphate (R00230, EC 2.3.1.8). Catalysed by phosphate acetyltransferase: M636_11415.
- Acetate <=> Acetyl-CoA. ATP + Acetate + CoA <=> AMP + Diphosphate + Acetyl-CoA (R00235, EC 6.2.1.1). Catalysed by acetyl-CoA synthetase: M636_23045.
- (2R)-3-Sulfolactate => 3-Sulfopyruvate. (2R)-3-Sulfolactate + NAD+ <=> 3-Sulfopyruvate + NADH + H+ (R07136, EC 1.1.1.37). Catalysed by malate dehydrogenase: M636_20135.
- D-Fructose 6-phosphate => D-Fructose 1,6-bisphosphate. ATP + D-Fructose 6-phosphate <=> ADP + D-Fructose 1,6-bisphosphate (R00756, EC 2.7.1.11). Catalysed by 6-phosphofructokinase 1: M636_23155.
- L-Serine => 5,10-Methylenetetrahydromethanopterin. L-Serine + 5,6,7,8-Tetrahydromethanopterin <=> 5,10-Methylenetetrahydromethanopterin + Glycine + H2O (R09099, EC 2.1.2.1). Catalysed by glycine hydroxymethyltransferase: glyA, M636_03465.
- 2-Phospho-D-glycerate <=> 3-Phospho-D-glycerate (R01518, EC 5.4.2.12). Catalysed by 2,3-bisphosphoglycerate-independent phosphoglycerate mutase: M636_23285.
- Formate => CO2. Formate + NAD+ <=> H+ + CO2 + NADH (R00519, EC 1.17.1.9). Catalysed by formate dehydrogenase major subunit: M636_14300, M636_01655; formate dehydrogenase iron-sulfur subunit: M636_14295; formate dehydrogenase subunit gamma: M636_14290.
- Pyruvate => Phosphoenolpyruvate. ATP + Pyruvate + H2O <=> AMP + Phosphoenolpyruvate + Orthophosphate (R00199, EC 2.7.9.2). Catalysed by pyruvate, water dikinase: M636_01145.
- S-(Hydroxymethyl)glutathione => S-Formylglutathione. S-(Hydroxymethyl)glutathione + NAD+ <=> S-Formylglutathione + NADH + H+ (R06983, EC 1.1.1.284). Catalysed by S-(hydroxymethyl)glutathione dehydrogenase / alcohol dehydrogenase: M636_07835.
- S-Formylglutathione => Formate. S-Formylglutathione + H2O <=> Formate + Glutathione (R00527, EC 3.1.2.12). Catalysed by S-formylglutathione hydrolase: M636_07830.
- Methylamine => N-Methyl-L-glutamate. Methylamine + L-Glutamate <=> Ammonia + N-Methyl-L-glutamate (R01586, EC 2.1.1.21). Catalysed by methylamine---glutamate N-methyltransferase subunit C: M636_03290.
- Trimethylamine N-oxide => Trimethylamine. Trimethylamine + 2 Ferricytochrome c + H2O <=> Trimethylamine N-oxide + 2 Ferrocytochrome c + 2 H+ (R02560, EC 1.7.2.3). Catalysed by trimethylamine-N-oxide reductase (cytochrome c): M636_15980; trimethylamine-N-oxide reductase (cytochrome c): M636_08120.

Other genes on the map:
- M636_15985: cytochrome C nitrate reductase [K03532]
- M636_16530: molecular chaperone TorD [K03533]
- M636_08115: cytochrome C [K07821]

Compounds on the reference map, across all species:
CO2; Pyruvate; Acetyl-CoA; Acetate; Oxaloacetate; Glycine; Glyoxylate; Formate; L-Serine; Formaldehyde; Phosphoenolpyruvate; L-Tyrosine; D-Fructose 6-phosphate; Tetrahydrofolate; Glycerone phosphate; D-Glyceraldehyde 3-phosphate; Methanol; 5,10-Methylenetetrahydrofolate; (S)-Malate; Hydroxypyruvate; Glycerone; 3-Phospho-D-glycerate; D-Ribulose 5-phosphate; Methylamine; Acetyl phosphate; D-Xylulose 5-phosphate; CO; D-Glycerate; 2-Oxoadipate; D-Fructose 1,6-bisphosphate; Tyramine; Dimethylamine; Trimethylamine; Sulfoacetaldehyde; 2-Phospho-D-glycerate; Methanofuran; Coenzyme F420; Formylmethanofuran; O-Phospho-L-serine; S-Formylglutathione; N-Methyl-L-glutamate; Reduced coenzyme F420; Trimethylamine N-oxide; 5,6,7,8-Tetrahydromethanopterin; 5-Formyl-5,6,7,8-tetrahydromethanopterin; Methane; 3-Phosphonooxypyruvate; Coenzyme M; 2-(Methylthio)ethanesulfonate; 5,10-Methenyltetrahydromethanopterin; L-Malyl-CoA; 5,10-Methylenetetrahydromethanopterin; 5-Methyl-5,6,7,8-tetrahydromethanopterin; Coenzyme B; 5-Amino-6-(1-D-ribitylamino)uracil; Coenzyme M 7-mercaptoheptanoylthreonine-phosphate heterodisulfide; 3-Sulfopyruvate; D-arabino-Hex-3-ulose 6-phosphate; (2R)-O-Phospho-3-sulfolactate; (2R)-3-Sulfolactate; S-(Hydroxymethyl)glutathione; (R)-(Homo)2-citrate; 2-Oxopimelate; 2-Oxosuberate; 7-Oxoheptanoic acid; 7-Mercaptoheptanoic acid; 7-Mercaptoheptanoylthreonine; (-)-threo-Iso(homo)2-citrate; (R)-(Homo)3-citrate; (-)-threo-Iso(homo)3-citrate; 5-Methyl-H4SPT; Tetrahydrosarcinapterin; Coenzyme F420-3; Coenzyme F420-1; Coenzyme F420-0; 7,8-Didemethyl-8-hydroxy-5-deazariboflavin; (2S)-Lactyl-2-diphospho-5'-guanosine; (2S)-2-Phospholactate; cis-(Homo)2-aconitate; cis-(Homo)3-aconitate; gamma-Glutamyltyramine; (5-Formylfuran-3-yl)methyl phosphate; [5-(Aminomethyl)furan-3-yl]methyl phosphate; [5-(Aminomethyl)furan-3-yl]methyl diphosphate; (4-{4-[2-(gamma-L-Glutamylamino)ethyl]phenoxymethyl}furan-2-yl)methanamine; 5-Amino-5-(4-hydroxybenzyl)-6-(D-ribitylimino)-5,6-dihydrouracil; Dehydro coenzyme F420-0; Enolpyruvoyl-2-diphospho-5'-guanosine

Modules complete in this genome:
- Serine biosynthesis, glycerate-3P => serine (M00020)

Related pathways:
- Glycolysis / Gluconeogenesis; Pentose phosphate pathway; Glycine, serine and threonine metabolism; Lysine biosynthesis; Glyoxylate and dicarboxylate metabolism; Other carbon fixation pathways; Riboflavin metabolism; Folate biosynthesis; Nitrogen metabolism; Sulfur metabolism
